Cardiolipin Biosynthesis CL(15:0/15:0/17:0/17:0) (SMP0204384)

Organism: Homo sapiens
Category: Metabolite Pathway / Metabolic

Description:
Cardiolipin (CL) is an important component of the inner mitochondrial membrane where it constitutes about 20% of the total lipid composition. It is essential for the optimal function of numerous enzymes that are involved in mitochondrial energy metabolism (Wikipedia). Cardiolipin biosynthesis occurs mainly in the mitochondria, but there also exists an alternative synthesis route for CDP-diacylglycerol that takes place in the endoplasmic reticulum. This second route may supplement this pathway. All membrane-localized enzymes are coloured dark green in the image. First, dihydroxyacetone phosphate (or glycerone phosphate) from glycolysis is used by the cytosolic enzyme glycerol-3-phosphate dehydrogenase [NAD(+)] to synthesize sn-glycerol 3-phosphate. Second, the mitochondrial outer membrane enzyme glycerol-3-phosphate acyltransferase esterifies an acyl-group to the sn-1 position of sn-glycerol 3-phosphate to form 1-acyl-sn-glycerol 3-phosphate (lysophosphatidic acid or LPA). Third, the enzyme 1-acyl-sn-glycerol-3-phosphate acyltransferase converts LPA into phosphatidic acid (PA or 1,2-diacyl-sn-glycerol 3-phosphate) by esterifying an acyl-group to the sn-2 position of the glycerol backbone. PA is then transferred to the inner mitochondrial membrane to continue cardiolipin synthesis. Fourth, magnesium-dependent phosphatidate cytidylyltransferase catalyzes the conversion of PA into CDP-diacylglycerol. Fifth, CDP-diacylglycerol--glycerol-3-phosphate 3-phosphatidyltransferase synthesizes phosphatidylglycerophosphate (PGP). Sixth, phosphatidylglycerophosphatase and protein-tyrosine phosphatase dephosphorylates PGP to form phosphatidylglycerol (PG). Last, cardiolipin synthase catalyzes the synthesis of cardiolipin by transferring a phosphatidyl group from a second CDP-diacylglycerol to PG. It requires a divalent metal cation cofactor.

References:
PMID 16678169, PMID 21173190, PMID 22409430, PMID 16460752, PMID 24549054, PMID 7772607, PMID 14702039, PMID 17974005